Glucosinolate biosynthesis in Staphylococcus warneri
Subsystem of 1292.160 (emmamglass/PATHGENN), a genome-scale metabolic model of Staphylococcus warneri. It holds 6 reactions and 1 gene.
The model file names no subsystems; reactions are grouped by the subsystem or pathway that their identifiers have in BiGG, VMH, KEGG or MetaCyc, so a group may be only a fragment of its pathway.
Identifiers like spas:STP1_0502 are KEGG genes, often of other species, which seem to stand in for this genome's matching genes.

1. 2-(2'-methylthio)ethylmalate hydroxymutase, EC 5.4.4.-
   2-(2'-Methylthio)ethylmalate ⇌ 3-(2'-Methylthio)ethylmalate  (cytosol)
   Genes: spas:STP1_0502

2. 2-(3'-methylthio)heptylmalate hydroxymutase, EC 5.4.4.-
   2-(7'-Methylthio)heptylmalate ⇌ 3-(7'-Methylthio)heptylmalate  (cytosol)
   Genes: spas:STP1_0502

3. 2-(3'-methylthio)butylmalate hydroxymutase, EC 5.4.4.-
   2-(4'-Methylthio)butylmalate ⇌ 3-(4'-Methylthio)butylmalate  (cytosol)
   Genes: spas:STP1_0502

4. 2-(3'-methylthio)pentylmalate hydroxymutase, EC 5.4.4.-
   2-(5'-Methylthio)pentylmalate ⇌ 3-(5'-Methylthio)pentylmalate  (cytosol)
   Genes: spas:STP1_0502

5. 2-(3'-methylthio)hexylmalate hydroxymutase, EC 5.4.4.-
   2-(6'-Methylthio)hexylmalate ⇌ 3-(6'-Methylthio)hexylmalate  (cytosol)
   Genes: spas:STP1_0502

6. 2-(3'-methylthio)propylmalate hydroxymutase, EC 5.4.4.-
   2-(3'-Methylthio)propylmalate ⇌ 3-(3'-Methylthio)propylmalate  (cytosol)
   Genes: spas:STP1_0502